Path2Models BMID000000141915: genome-scale metabolic model of Lactobacillus plantarum (strain JDM1)
Generated automatically from KEGG and MetaCyc with the SuBliMinaL Toolbox for the Path2Models project (PMID 24180668). The file also holds 1501 placeholder transport steps without genes, one for each metabolite, which are not listed.

The model has 1509 reactions, 2942 metabolites and 1294 genes. Metabolites by compartment: intracellular 1455, extracellular 1454, biomass 33.
The model assigns no subsystems; reactions are grouped by the KEGG pathway of their KEGG reaction, so a group may be only a fragment of its pathway. Arrows are two-way because the pipeline did not curate directions.

Subsystems (reactions, genes):
- Reactions with no subsystem: 597, 427
- Purine metabolism: 90, 112
- Pyrimidine metabolism: 70, 79
- Fatty acid biosynthesis: 47, 20
- Glycolysis / Gluconeogenesis: 46, 99
- Pyruvate metabolism: 36, 76
- Amino sugar and nucleotide sugar metabolism: 36, 66
- Cysteine and methionine metabolism: 34, 46
- Galactose metabolism: 30, 40
- Methane metabolism: 27, 61
- Alanine, aspartate and glutamate metabolism: 27, 53
- Arginine and proline metabolism: 27, 40
- Phenylalanine, tyrosine and tryptophan biosynthesis: 27, 43
- Glycine, serine and threonine metabolism: 26, 58
- One carbon pool by folate: 26, 21
- Pentose phosphate pathway: 25, 41
- Fructose and mannose metabolism: 25, 42
- Aminoacyl-tRNA biosynthesis: 25, 54
- Folate biosynthesis: 24, 17
- Nicotinate and nicotinamide metabolism: 24, 18
- Starch and sucrose metabolism: 23, 42
- Carbon fixation pathways in prokaryotes: 21, 47
- Butanoate metabolism: 21, 25
- Carbon fixation in photosynthetic organisms: 20, 31
- Citrate cycle (TCA cycle): 20, 23
- Terpenoid backbone biosynthesis: 20, 26
- Pantothenate and CoA biosynthesis: 19, 23
- Glycerophospholipid metabolism: 18, 26
- Glyoxylate and dicarboxylate metabolism: 17, 25
- Lysine biosynthesis: 17, 36
- Peptidoglycan biosynthesis: 15, 23
- Vitamin B6 metabolism: 15, 7
- Valine, leucine and isoleucine degradation: 14, 10
- Ubiquinone and other terpenoid-quinone biosynthesis: 13, 10
- Tyrosine metabolism: 12, 13
- Nitrogen metabolism: 12, 22
- Glycerolipid metabolism: 12, 22
- Valine, leucine and isoleucine biosynthesis: 12, 6
- Thiamine metabolism: 12, 13
- Histidine metabolism: 11, 22
- Selenocompound metabolism: 11, 15
- Riboflavin metabolism: 11, 12
- Biotin metabolism: 10, 9
- Glutathione metabolism: 9, 21
- Propanoate metabolism: 9, 27
- Sulfur metabolism: 9, 10
- Pentose and glucuronate interconversions: 8, 11
- Streptomycin biosynthesis: 7, 11
- Porphyrin and chlorophyll metabolism: 7, 7
- Biosynthesis of unsaturated fatty acids: 6, 8
- D-Glutamine and D-glutamate metabolism: 6, 18
- Phenylalanine metabolism: 6, 9
- Benzoate degradation: 6, 8
- Carotenoid biosynthesis: 6, 4
- Cyanoamino acid metabolism: 5, 11
- Xylene degradation: 5, 5
- Taurine and hypotaurine metabolism: 5, 11
- Inositol phosphate metabolism: 4, 3
- beta-Alanine metabolism: 4, 4
- Phosphonate and phosphinate metabolism: 4, 6
- Polyketide sugar unit biosynthesis: 4, 8
- Polycyclic aromatic hydrocarbon degradation: 4, 1
- Chloroalkane and chloroalkene degradation: 4, 6
- Tryptophan metabolism: 4, 2
- Synthesis and degradation of ketone bodies: 3, 2
- Glucosinolate biosynthesis: 3, 2
- D-Alanine metabolism: 3, 10
- Sphingolipid metabolism: 3, 4
- Retinol metabolism: 3, 3
- Ascorbate and aldarate metabolism: 2, 8
- C5-Branched dibasic acid metabolism: 2, 4
- Novobiocin biosynthesis: 2, 3
- Isoquinoline alkaloid biosynthesis: 2, 1
- Tropane, piperidine and pyridine alkaloid biosynthesis: 2, 3
- Dioxin degradation: 2, 3
- Butirosin and neomycin biosynthesis: 2, 2
- Arachidonic acid metabolism: 2, 1
- Naphthalene degradation: 2, 3
- Aminobenzoate degradation: 2, 2
- Lipoic acid metabolism: 2, 4
- Primary bile acid biosynthesis: 2, 8
- Monoterpenoid biosynthesis: 2, 0
- Steroid biosynthesis: 2, 1
- Sesquiterpenoid and triterpenoid biosynthesis: 2, 1
- Benzoxazinoid biosynthesis: 1, 3
- Biosynthesis of vancomycin group antibiotics: 1, 2
- Tetracycline biosynthesis: 1, 9
- Aflatoxin biosynthesis: 1, 9
- Toluene degradation: 1, 2
- Chlorocyclohexane and chlorobenzene degradation: 1, 2
- Zeatin biosynthesis: 1, 1
- Penicillin and cephalosporin biosynthesis: 1, 2
- Biosynthesis of ansamycins: 1, 2
- Caprolactam degradation: 1, 1
- Fatty acid degradation: 1, 3
- Phenylpropanoid biosynthesis: 1, 0
- Fatty acid elongation: 1, 1
- Styrene degradation: 1, 1

Biomass reaction BIOMASS_REACTION: glycine + L-tyrosine zwitterion + L-aspartate(1-) + L-lysinium(1+) + L-threonine zwitterion + L-isoleucine zwitterion + L-leucine zwitterion + L-valine zwitterion + L-argininium(1+) + L-asparagine zwitterion + glutamate(1-) + L-glutamine zwitterion + L-proline + L-histidine zwitterion + L-alanine zwitterion + L-serine + L-cysteine zwitterion + L-methionine zwitterion + L-phenylalanine + L-tryptophan zwitterion + AMP + GMP(3-) + CMP + UMP(2-) + dAMP + dGMP(2-) + dCMP(2-) + dTMP + glycogen + ATP => ADP + phosphate + biomass